A KEGG organism pathway
Organism: Eubacterium sulci (Prokaryotes > Bacteria > Clostridia > unclassified Anaerovoracaceae)
Genes are placed on KEGG's reference pathway by orthology. The organism may not use every step.

[Reaction sequence 1]
Step 1: Oxaloacetate + Acetyl-CoA => Citrate. Citrate + CoA <=> Acetyl-CoA + H2O + Oxaloacetate (R00351, EC 2.3.3.3). Catalysed by citrate (Re)-synthase: ADJ67_03935.
Step 2: Citrate => Isocitrate. Citrate <=> cis-Aconitate + H2O (R01325, EC 4.2.1.3). Catalysed by aconitate hydratase: ADJ67_03945. Then: Isocitrate <=> cis-Aconitate + H2O (R01900, EC 4.2.1.3). Catalysed by aconitate hydratase: ADJ67_03945. Alternatively: Citrate <=> Isocitrate (R01324, EC 4.2.1.3). Catalysed by aconitate hydratase: ADJ67_03945.
Step 3: Isocitrate => 2-Oxoglutarate. Isocitrate + NAD+ <=> 2-Oxoglutarate + CO2 + NADH + H+ (R00709, EC 1.1.1.41). Catalysed by isocitrate dehydrogenase (NAD+): ADJ67_03950.

[Further reactions]
  L-Aspartate => 4-Phospho-L-aspartate. ATP + L-Aspartate <=> ADP + 4-Phospho-L-aspartate (R00480, EC 2.7.2.4). Catalysed by aspartate kinase: ADJ67_06440.
  4-Phospho-L-aspartate => L-Aspartate 4-semialdehyde. L-Aspartate 4-semialdehyde + Orthophosphate + NADP+ <=> 4-Phospho-L-aspartate + NADPH + H+ (R02291, EC 1.2.1.11). Catalysed by aspartate-semialdehyde dehydrogenase: ADJ67_04570.
  Links 2-Oxoglutarate + L-Phenylalanine and L-Glutamate + Phenylpyruvate. L-Phenylalanine + 2-Oxoglutarate <=> Phenylpyruvate + L-Glutamate (R00694, EC 2.6.1.1). Catalysed by aspartate aminotransferase: ADJ67_04400.
  Links 2-Oxoglutarate + L-Tyrosine and L-Glutamate + 3-(4-Hydroxyphenyl)pyruvate. L-Tyrosine + 2-Oxoglutarate <=> 3-(4-Hydroxyphenyl)pyruvate + L-Glutamate (R00734, EC 2.6.1.1). Catalysed by aspartate aminotransferase: ADJ67_04400.
  Pyruvate => Acetyl-CoA. 2 Reduced ferredoxin + Acetyl-CoA + CO2 + 2 H+ <=> 2 Oxidized ferredoxin + Pyruvate + CoA (R01196, EC 1.2.7.1). Catalysed by pyruvate-ferredoxin/flavodoxin oxidoreductase: ADJ67_02680.
  Pyruvate => Acetyl-CoA. Pyruvate + CoA + Oxidized flavodoxin <=> Acetyl-CoA + CO2 + Reduced flavodoxin (R10866, EC 1.2.8.1). Catalysed by pyruvate-ferredoxin/flavodoxin oxidoreductase: ADJ67_02680.
  Oxaloacetate <=> L-Aspartate. L-Aspartate + 2-Oxoglutarate <=> Oxaloacetate + L-Glutamate (R00355, EC 2.6.1.1). Catalysed by aspartate aminotransferase: ADJ67_04400.

Name of this pathway: 2-Oxocarboxylic acid metabolism - Eubacterium sulci
KEGG pathway euu01210
Class: Pathway map

[Modules complete in this genome]
  Citrate cycle, first carbon oxidation, oxaloacetate => 2-oxoglutarate (M00010)
  Pyruvate oxidation, pyruvate => acetyl-CoA (M00307)
